Pathway: Cationic antimicrobial peptide (CAMP) resistance - Corynebacterium diphtheriae VA01
KEGG pathway cdv01503
Organism: Corynebacterium diphtheriae VA01 (Prokaryotes > Bacteria > Actinomycetota > Corynebacterium)
Projected from a reference pathway through KEGG orthologs, so not all of it need apply to this organism.
Only part of this genome's gene assignments is listed here.
Class: Human Diseases > Drug resistance: antimicrobial

Genes
cwlM (CDVA01_2190): putative hydrolase [K01448; EC 3.5.1.28]
ppiA (CDVA01_0023): peptidyl-prolyl cis-trans isomerase A [K03767; EC 5.2.1.8]
